De Novo Triacylglycerol Biosynthesis TG(15:0/24:1(15Z)/18:3(9Z,12Z,15Z)) (SMP0017298, PW018173)

Organism: Homo sapiens
Category: Metabolic

Description
A triglyceride (TG, triacylglycerol, TAG, or triacylglyceride) is an ester derived from glycerol and three fatty acids. Triglycerides are the main constituents of body fat in humans and other animals, as well as vegetable fat. They are also present in the blood to enable the bidirectional transference of adipose fat and blood glucose from the liver, and are a major component of human skin oils. (Wikipedia) De novo biosynthesis of triglycerides is also known as the phosphatidic acid pathway, and it is mainly associated with the liver and adipose tissue. All membrane-localized enzymes are coloured dark green in the image. First, dihydroxyacetone phosphate (or glycerone phosphate) from glycolysis is used by the cytosolic enzyme glycerol-3-phosphate dehydrogenase [NAD(+)] to synthesize sn-glycerol 3-phosphate. Second, the mitochondrial outer membrane enzyme glycerol-3-phosphate acyltransferase esterifies an acyl-group to the sn-1 position of sn-glycerol 3-phosphate to form 1-acyl-sn-glycerol 3-phosphate (lysophosphatidic acid or LPA). The next three steps are localized to the endoplasmic reticulum membrane. The enzyme 1-acyl-sn-glycerol-3-phosphate acyltransferase converts LPA into phosphatidic acid (1,2-diacyl-sn-glycerol 3-phosphate) by esterifying an acyl-group to the sn-2 position of the glycerol backbone. Next, magnesium-dependent phosphatidate phosphatase catalyzes the conversion of phosphatidic acid into diacylglycerol. Last, the enzyme diacylglycerol O-acyltransferase synthesizes triacylglycerol from diacylglycerol and a fatty acyl-CoA.

Reactions and transport
1. NADH + Dihydroxyacetone phosphate + Hydrogen Ion => NAD + Glycerol 3-phosphate; catalysed by Glycerol-3-phosphate dehydrogenase [NAD(+)], cytoplasmic (GPD1)
2. Pentadecanoyl-CoA + Glycerol 3-phosphate => Coenzyme A + LPA(15:0/0:0); catalysed by Glycerol-3-phosphate acyltransferase 1, mitochondrial (GPAM)
3. Nervonoyl-CoA + LPA(15:0/0:0) => Coenzyme A + PA(15:0/24:1(15Z)); catalysed by 1-acyl-sn-glycerol-3-phosphate acyltransferase alpha (AGPAT1)
4. Water + PA(15:0/24:1(15Z)) => DG(15:0/24:1(15Z)/0:0) + Phosphate; catalysed by Phosphatidate phosphatase LPIN1 (LPIN1)
5. DG(15:0/24:1(15Z)/0:0) + alpha-Linolenoyl-CoA => Coenzyme A + TG(15:0/24:1(15Z)/18:3(9Z,12Z,15Z)); catalysed by Diacylglycerol O-acyltransferase 1 (DGAT1)

Linked pathways
Glycolysis via Dihydroxyacetone phosphate

Proteins
Glycerol-3-phosphate acyltransferase 1, mitochondrial (GPAM, Q9HCL2); Glycerol-3-phosphate dehydrogenase [NAD(+)], cytoplasmic (GPD1, P21695); 1-acyl-sn-glycerol-3-phosphate acyltransferase alpha (AGPAT1, Q99943); Diacylglycerol O-acyltransferase 1 (DGAT1, O75907); Phosphatidate phosphatase LPIN1 (LPIN1, Q14693)

Metabolites
Coenzyme A; DG(15:0/24:1(15Z)/0:0); Dihydroxyacetone phosphate; Glycerol 3-phosphate; Hydrogen Ion; LPA(15:0/0:0); NAD; NADH; Nervonoyl-CoA; PA(15:0/24:1(15Z)); Pentadecanoyl-CoA; Phosphate; TG(15:0/24:1(15Z)/18:3(9Z,12Z,15Z)); Water; alpha-Linolenoyl-CoA

References
PMID 18238778, PMID 21873652, PMID 16214399, PMID 8944226, PMID 24549054, PMID 7772607, PMID 14702039, PMID 17974005